One subsystem of AGORA2 Bifidobacterium animalis subsp animalis ATCC 25527, a genome-scale metabolic model of Bifidobacterium animalis subsp animalis ATCC 25527, version 2.01: 4 reactions and 8 genes.

reaction | equation | compartment | EC | gene rule | PMID
Retinol Dehydrogenase (All-Trans) | NAD+ + All-trans-Retinol <-> H+ + NADH + All-trans-Retinal | cytosol | 1.1.1.1, 1.1.1.105 | BANAN_RS06445 or BANAN_RS00625 or BANAN_RS01995 or WP_014697971.1 or WP_014697347.1 | -
Retinol Isomerase (11-Cis) | All-trans-Retinol <-> 11-cis-retinol | cytosol | 5.2.1.7 | WP_014697692.1 | -
Long-Chain-Alcohol O-Fatty-Acyltransferase | Palmitoyl-CoA (n-C16:0CoA) + 11-cis-retinol <-> 11-Cis-Retinyl-Palmitate + CoA | cytosol | 2.3.1.75, 2.3.1.76, 2.3.1.135 | BANAN_RS04825 or WP_014697803.1 | -
Acyl-CoA:retinol O-acyltransferase | Acyl coenzyme A + All-trans-Retinol <-> Retinyl Ester + CoA + H+ | cytosol | - | BANAN_RS04825 or WP_014697803.1 | -

Subsystem: Vitamin A metabolism